gmx (ericamanga/SoybeanSeedModel): Reactions with no subsystem (part 3 of 15)
Organism: an organism or community that the file does not name
2669 reactions and 6126 genes.

- 2-oxoglutarate + L-Isoleucine <-> L-glutamate + (S)-3-methyl-2-oxopentanoate in the cytosol. Isoleucine transaminase, encoded by GLYMA.10G156700 or GLYMA.03G240100.
- 2-oxoglutarate + L-Leucine <-> L-glutamate + 4-methyl-2-oxopentanoate in the cytosol. BRANCHED-CHAINAMINOTRANSFERLEU-RXN, encoded by GLYMA.01G196300 or GLYMA.08G063300 or GLYMA.07G186100 or GLYMA.08G063200 or GLYMA.11G045300 or GLYMA.08G063000 or GLYMA.04G049200 or GLYMA.07G186000 or GLYMA.06G050100 or GLYMA.01G027400 or GLYMA.02G037600 or GLYMA.07G168700 or GLYMA.10G156700 or GLYMA.03G240100.
- 2-oxoglutarate + L-Valine <-> L-glutamate + 3-methyl-2-oxobutanoate in the cytosol. Valine transaminase, encoded by GLYMA.10G156700 or GLYMA.03G240100.
- H2O + METHYLENE-THF_c + 3-methyl-2-oxobutanoate -> 2-dehydropantoate + Tetrahydrofolate in the cytosol. 3_CH3_2_OXOBUTANOATE_OH_CH3_XFER_RXN_c, encoded by GLYMA.09G254700 or GLYMA.18G238300 or GLYMA.07G064600.
- H+ + NADPH + 2-dehydropantoate -> NADP+ + (R)-pantoate in the cytosol. 2-DEHYDROPANTOATE-REDUCT-RXN, no gene assigned.
- (R)-pantoate + beta;-alanine + ATP -> H+ + diphosphate + AMP + (R)-pantothenate in the cytosol. PANTOATE-BETA-ALANINE-LIG-RXN, encoded by GLYMA.18G172500 or GLYMA.08G355700.
- ATP + (R)-pantothenate -> H+ + ADP + (R)-4'-phosphopantothenate in the cytosol. PANTOTHENATE-KIN-RXN, encoded by GLYMA.20G071800 or GLYMA.08G285700 or GLYMA.05G037900 or GLYMA.18G139100 or GLYMA.13G146900 or GLYMA.06G182100 or GLYMA.06G245000 or GLYMA.10G122400 or GLYMA.17G089200.
- L-cysteine + CTP + (R)-4'-phosphopantothenate -> H+ + diphosphate + CMP + R-4'-phosphopantothenoyl-L-cysteine in the cytosol. P-PANTOCYSLIG-RXN, encoded by GLYMA.06G107500 or GLYMA.04G254600.
- H+ + R-4'-phosphopantothenoyl-L-cysteine -> CO2 + 4'-phosphopantetheine in the cytosol. P-PANTOCYSDECARB-RXN, encoded by GLYMA.18G223500 or GLYMA.09G266900 or GLYMA.18G223400 or GLYMA.18G223700 or GLYMA.07G082800 or GLYMA.09G267000 or GLYMA.09G167700 or GLYMA.18G223800 or GLYMA.03G020900.
- H+ + ATP + 4'-phosphopantetheine -> diphosphate + 3'-dephospho-CoA in the cytosol. PANTEPADENYLYLTRAN-RXN, encoded by GLYMA.02G276900 or GLYMA.01G173000.
- ATP + 3'-dephospho-CoA -> H+ + CoA + ADP in the cytosol. DEPHOSPHOCOAKIN-RXN, encoded by GLYMA.06G269300 or GLYMA.03G212300 or GLYMA.19G209400.
- H+ + L-glutamate + ATP + GLT-tRNAs_c -> diphosphate + AMP + L-glutamyl-tRNAGlu in the cytosol. GLURS-RXN, encoded by GLYMA.10G125700 or GLYMA.14G153800 or GLYMA.10G141500 or GLYMA.07G124000 or GLYMA.03G097900 or GLYMA.20G090100.
- L-glutamyl-tRNAGlu + Protein-polymerisation-cost_c + Protein-processing-cost_c + Protein-tranlocation-cost_c -> GLT-tRNAs_c in the cytosol. pGLU_biomass, no gene assigned.
- L-glutamate + ATP + ammonium -> H+ + phosphate + ADP + L-glutamine in the cytosol. GLUTAMINESYN-RXN, encoded by GLYMA.12G109200 or GLYMA.10G060200 or GLYMA.15G102000 or GLYMA.09G173200 or GLYMA.13G210800 or GLYMA.07G104500 or GLYMA.02G244000 or GLYMA.02G127500 or GLYMA.15G186600 or GLYMA.18G041100 or GLYMA.14G213300 or GLYMA.14G213200 or GLYMA.11G215500 or GLYMA.02G243900.
- H2O + ATP + L-glutamine + L-glutamyl-tRNAGln -> H+ + L-glutamate + phosphate + ADP + L-glutaminyl-tRNAgln in the cytosol. 6.3.5.7-RXN, encoded by GLYMA.08G106200 or GLYMA.05G240000 or GLYMA.08G047100 or GLYMA.08G311400 or GLYMA.18G104200 or GLYMA.05G149500 or GLYMA.05G199000 or GLYMA.08G006300 or GLYMA.08G106000.
- L-glutaminyl-tRNAgln + Protein-polymerisation-cost_c + Protein-processing-cost_c + Protein-tranlocation-cost_c -> GLN-tRNAs_c in the cytosol. pGLN_biomass, no gene assigned.
- ATP + L-glutamine + GLN-tRNAs_c -> diphosphate + AMP + L-glutaminyl-tRNAgln in the cytosol. GLUTAMINE--TRNA-LIGASE-RXN, encoded by GLYMA.17G205500 or GLYMA.20G117100 or GLYMA.10G272800 or GLYMA.06G203400.
- H+ + L-glutamate -> CO2 + 4-AMINO-BUTYRATE_c in the cytosol. GLUTDECARBOX-RXN, encoded by GLYMA.08G091500 or GLYMA.02G241400 or GLYMA.14G211100 or GLYMA.16G218500 or GLYMA.11G213000 or GLYMA.05G136100 or GLYMA.09G168900 or GLYMA.08G091300 or GLYMA.08G091400 or GLYMA.18G043600.
- L-glutamate + ATP -> ADP + gamma;-L-glutamyl 5-phosphate in the cytosol. GLUTKIN-RXN, encoded by GLYMA.14G110800 or GLYMA.14G065600 or GLYMA.01G099800 or GLYMA.07G137300 or GLYMA.18G034300 or GLYMA.18G188000 or GLYMA.03G069400 or GLYMA.02G251100.
- beta;-D-fructofuranose 6-phosphate + L-glutamine <-> L-glutamate + D-glucosamine 6-phosphate in the cytosol. L-GLN-FRUCT-6-P-AMINOTRANS-RXN, encoded by GLYMA.09G249100 or GLYMA.18G243300.
- acetyl-CoA + D-glucosamine 6-phosphate -> H+ + CoA + N-acetyl-D-glucosamine 6-phosphate in the cytosol. GLUCOSAMINEPNACETYLTRANS-RXN, encoded by GLYMA.02G126500 or GLYMA.04G224700 or GLYMA.04G163300 or GLYMA.06G162000 or GLYMA.03G195900.
- N-acetyl-alpha;-D-glucosamine 1-phosphate <-> N-acetyl-D-glucosamine 6-phosphate in the cytosol. PHOSACETYLGLUCOSAMINEMUT-RXN, encoded by GLYMA.16G093000 or GLYMA.01G201300 or GLYMA.01G201400 or GLYMA.20G095000 or GLYMA.16G093100 or GLYMA.07G096600 or GLYMA.16G093300.
- L-glutamate + 2-oxo-3-phenylpropanoate <-> 2-oxoglutarate + L-Phenylalanine in the cytosol. phenylalanine transaminase, encoded by GLYMA.06G235900 or GLYMA.12G161500 or GLYMA.06G235500.
- oxygen + 2-oxoglutarate + phytanoyl-CoA -> CO2 + succinate + 2-hydroxyphytanoyl-CoA in the cytosol. 1.14.11.18-RXN, encoded by GLYMA.20G017500 or GLYMA.07G219300.
- oxygen + 2-oxoglutarate + desacetoxyvindoline -> CO2 + succinate + 17-O-deacetylvindoline in the cytosol. 1.14.11.20-RXN, encoded by GLYMA.03G103700 or GLYMA.03G104100 or GLYMA.15G257400 or GLYMA.16G197500 or GLYMA.09G145400 or GLYMA.08G169900 or GLYMA.09G145200 or GLYMA.10G007500 or GLYMA.16G197700 or GLYMA.03G104200 or GLYMA.07G119700 or GLYMA.15G257500 or GLYMA.10G007700 or GLYMA.18G164100 or GLYMA.08G351800 or GLYMA.09G145000 or GLYMA.16G194700 or GLYMA.08G169700 or GLYMA.09G145300 or GLYMA.20G088400 or GLYMA.09G144800 or GLYMA.15G257600 or GLYMA.08G351900 or GLYMA.15G257300 or GLYMA.09G144900 or GLYMA.13G121700 or GLYMA.09G144700 or GLYMA.08G352000.
- H+ + NADPH + 2-oxoglutarate + L-lysine -> NADP+ + H2O + L-saccharopine in the cytosol. 1.5.1.8-RXN, encoded by GLYMA.13G115500 or GLYMA.17G044300.
- NAD + H2O + L-saccharopine -> H+ + NADH + 2-oxoglutarate + L-lysine in the cytosol. 1.5.1.7-RXN, encoded by GLYMA.13G115500 or GLYMA.17G044300.
- 2-oxoglutarate + CPD-468_c -> L-glutamate + 2K-ADIPATE_c in the cytosol. 2_AMINOADIPATE_AMINOTRANSFERASE_RXN_c, no gene assigned.
- H+ + NADPH + L-glutamate + ATP -> NADP+ + phosphate + ADP + L-GLUTAMATE GAMMA-SEMIALDEHYDE c in the cytosol. PROLINE-MULTI, no gene assigned.
- NAD + H2O + L-GLUTAMATE GAMMA-SEMIALDEHYDE c -> 2 H+ + NADH + L-glutamate in the cytosol. RXN-14116, encoded by GLYMA.17G097800 or GLYMA.05G029200 or GLYMA.17G097700 or GLYMA.20G086900 or GLYMA.05G029100.
- L-glutamate + 2-oxo-3-hydroxy-4-phosphobutanoate -> 2-oxoglutarate + 4-phospho-hydroxy-L-threonine in the cytosol. PSERTRANSAMPYR-RXN, encoded by GLYMA.19G232600 or GLYMA.02G041900 or GLYMA.01G159800 or GLYMA.11G084400.
- H+ + 2-oxoglutarate + isochorismate -> CO2 + 2-succinyl-5-enolpyruvyl-6-hydroxy-3-cyclohexene-1-carboxylate in the cytosol. 2.5.1.64-RXN, encoded by GLYMA.U045400 or GLYMA.15G277400 or GLYMA.U045500 or GLYMA.15G277100 or GLYMA.17G262200 or GLYMA.19G195600 or GLYMA.03G011400 or GLYMA.01G000100 or GLYMA.03G000400 or GLYMA.13G107000 or GLYMA.15G276800.
- 2-succinyl-5-enolpyruvyl-6-hydroxy-3-cyclohexene-1-carboxylate -> pyruvate + (1R,6R)-6-hydroxy-2-succinylcyclohexa-2,4-diene-1-carboxylate in the cytosol. RXN-9310, encoded by GLYMA.15G276800 or GLYMA.U045400 or GLYMA.15G277400 or GLYMA.U045500 or GLYMA.15G277100 or GLYMA.17G262200 or GLYMA.19G195600 or GLYMA.03G011400 or GLYMA.01G000100 or GLYMA.03G000400 or GLYMA.13G107000.
- (1R,6R)-6-hydroxy-2-succinylcyclohexa-2,4-diene-1-carboxylate -> H2O + 2-succinylbenzoate in the cytosol. O-SUCCINYLBENZOATE-COA-SYN-RXN, encoded by GLYMA.15G276800 or GLYMA.U045400 or GLYMA.15G277400 or GLYMA.U045500 or GLYMA.15G277100 or GLYMA.17G262200 or GLYMA.19G195600 or GLYMA.03G011400 or GLYMA.01G000100 or GLYMA.03G000400 or GLYMA.13G107000.
- CoA + ATP + 2-succinylbenzoate -> diphosphate + AMP + 4-(2'-carboxyphenyl)-4-oxobutyryl-CoA in the cytosol. O-SUCCINYLBENZOATE-COA-LIG-RXN, encoded by GLYMA.09G024500 or GLYMA.15G130500.
- H+ + 4-(2'-carboxyphenyl)-4-oxobutyryl-CoA -> H2O + 1,4-dihydroxy-2-naphthoyl-CoA in the cytosol. NAPHTHOATE-SYN-RXN, encoded by GLYMA.08G285500 or GLYMA.18G139700.
- H2O + 1,4-dihydroxy-2-naphthoyl-CoA -> H+ + CoA + 1,4-dihydroxy-2-naphthoate in the cytosol. RXN-9311, encoded by GLYMA.15G276800 or GLYMA.09G236400 or GLYMA.09G236500 or GLYMA.18G260800 or GLYMA.15G185800 or GLYMA.U045400 or GLYMA.09G236300 or GLYMA.15G277400 or GLYMA.U045500 or GLYMA.15G277100 or GLYMA.17G262200 or GLYMA.02G170200 or GLYMA.19G195600 or GLYMA.03G011400 or GLYMA.01G000100 or GLYMA.03G000400 or GLYMA.13G107000 or GLYMA.09G080500.
- H+ + all-trans-octaprenyl diphosphate + 1,4-dihydroxy-2-naphthoate -> CO2 + diphosphate + demethylmenaquinol-8 in the cytosol. DMK-RXN, no gene assigned.
- S-adenosyl-L-methionine + demethylmenaquinol-8 -> H+ + S-adenosyl-L-homocysteine + menaquinol-8 in the cytosol. ADOMET-DMK-METHYLTRANSFER-RXN, no gene assigned.
- H+ + 1,4-dihydroxy-2-naphthoate + all-trans-heptaprenyl diphosphate -> CO2 + diphosphate + demethylmenaquinol-7 in the cytosol. RXN-9190, no gene assigned.
- S-adenosyl-L-methionine + demethylmenaquinol-7 -> H+ + S-adenosyl-L-homocysteine + menaquinol-7 in the cytosol. RXN-9191, encoded by GLYMA.13G280900.
- H+ + all-trans-nonaprenyl diphosphate + 1,4-dihydroxy-2-naphthoate -> CO2 + diphosphate + demethylmenaquinol-9 in the cytosol. RXN-9204, no gene assigned.
- S-adenosyl-L-methionine + demethylmenaquinol-9 -> H+ + S-adenosyl-L-homocysteine + menaquinol-9 in the cytosol. RXN-9205, no gene assigned.
- H+ + 1,4-dihydroxy-2-naphthoate + all-trans-hexaprenyl diphosphate -> CO2 + diphosphate + demethylmenaquinol-6 in the cytosol. RXN-9217, no gene assigned.
- S-adenosyl-L-methionine + demethylmenaquinol-6 -> H+ + S-adenosyl-L-homocysteine + menaquinol-6 in the cytosol. RXN-9220, no gene assigned.
- CoA + ATP + 2-succinylbenzoate -> phosphate + ADP + 4-(2'-carboxyphenyl)-4-oxobutyryl-CoA in the cytosol. RXN-7614, encoded by GLYMA.09G024500 or GLYMA.15G130500.
- pyruvate + L-Phenylalanine <-> L-ALPHA-ALANINE_c + 2-oxo-3-phenylpropanoate in the cytosol. 2.6.1.58-RXN, encoded by GLYMA.01G027400 or GLYMA.02G037600.
- L-ALPHA-ALANINE_c + malonate semialdehyde -> pyruvate + beta;-alanine in the cytosol. 2.6.1.18-RXN, no gene assigned.
- S-adenosyl-L-methionine + beta;-alanine -> H+ + S-adenosyl-L-homocysteine + N-methyl-beta;-alanine in the cytosol. RXN-6461, encoded by GLYMA.13G263200 or GLYMA.15G241100.
- S-adenosyl-L-methionine + N-methyl-beta;-alanine -> H+ + S-adenosyl-L-homocysteine + N,N-dimethyl-beta;-alanine in the cytosol. RXN-6462, encoded by GLYMA.13G263200 or GLYMA.15G241100.
- S-adenosyl-L-methionine + N,N-dimethyl-beta;-alanine -> H+ + S-adenosyl-L-homocysteine + beta;-alanine betaine in the cytosol. RXN-6464, encoded by GLYMA.13G263200 or GLYMA.15G241100.
- 2-oxoglutarate + D-alanine <-> pyruvate + D-glutamate in the cytosol. D-ALANINE-AMINOTRANSFERASE-RXN, encoded by GLYMA.19G237000.
- H+ + NADH + pyruvate -> NAD + (R)-lactate in the cytosol. DLACTDEHYDROGNAD-RXN, no gene assigned.
- 2 an oxidized c-type cytochrome + (R)-lactate -> 2 H+ + pyruvate + 2 a reduced c-type cytochrome in the cytosol. D-LACTATE-DEHYDROGENASE-CYTOCHROME-RXN, encoded by GLYMA.08G143300 or GLYMA.03G205500.
- H+ + NADH + pyruvate -> NAD + (S)-lactate in the cytosol. L-LACTATE-DEHYDROGENASE-RXN, encoded by GLYMA.05G058100 or GLYMA.17G140600 or GLYMA.11G031600 or GLYMA.01G210400.
- pyruvate + phosphate + ATP -> H+ + diphosphate + phosphoenolpyruvate + AMP in the cytosol. PYRUVATEORTHOPHOSPHATE-DIKINASE-RXN, encoded by GLYMA.17G020600 or GLYMA.07G253700 or GLYMA.06G252400.
- 2-phospho-D-glycerate <-> H2O + phosphoenolpyruvate in the cytosol. 2PGADEHYDRAT-RXN, encoded by GLYMA.15G235300 or GLYMA.19G068500 or GLYMA.04G157000 or GLYMA.03G190500 or GLYMA.19G190900 or GLYMA.02G304200 or GLYMA.15G207600 or GLYMA.04G144300 or GLYMA.14G009600 or GLYMA.04G173400 or GLYMA.09G153900 or GLYMA.06G208200 or GLYMA.16G204600.
- H+ + phosphoenolpyruvate + Sulfite -> (2R)-phospho-3-sulfolactate in the cytosol. 4.4.1.19-RXN, encoded by GLYMA.07G186900 or GLYMA.08G062300.
- H2O + phosphoenolpyruvate + D-arabinose 5-phosphate -> phosphate + 3-deoxy-D-manno-octulosonate 8-phosphate in the cytosol. KDO-8PSYNTH-RXN, encoded by GLYMA.18G248300 or GLYMA.09G244900.
- H2O + 3-deoxy-D-manno-octulosonate 8-phosphate -> phosphate + 3-deoxy-D-manno-octulosonate in the cytosol. KDO-8PPHOSPHAT-RXN, no gene assigned.
- CTP + 3-deoxy-D-manno-octulosonate -> diphosphate + CMP-3-deoxy-D-manno-octulosonate in the cytosol. CPM-KDOSYNTH-RXN, encoded by GLYMA.17G115900 or GLYMA.06G245100 or GLYMA.12G151500.
- CMP-3-deoxy-D-manno-octulosonate + lipid IVA -> H+ + CMP + alpha;-Kdo-(2rarr;6)-lipid IVA in the cytosol. KDOTRANS-RXN, encoded by GLYMA.13G150200 or GLYMA.10G065300.
- CMP-3-deoxy-D-manno-octulosonate + alpha;-Kdo-(2rarr;6)-lipid IVA -> H+ + CMP + alpha;-Kdo-(2->4)-alpha;-Kdo-(2->6)-lipid IVA in the cytosol. KDOTRANS2-RXN, encoded by GLYMA.13G150200 or GLYMA.10G065300.
- phosphoenolpyruvate + hydrogen carbonate -> phosphate + Oxaloacetate in the cytosol. PEPCARBOX-RXN, encoded by GLYMA.02G118400 or GLYMA.13G290700 or GLYMA.02G117600 or GLYMA.02G118200 or GLYMA.06G229900 or GLYMA.13G270400 or GLYMA.12G161300 or GLYMA.02G130700 or GLYMA.02G117700 or GLYMA.01G091000 or GLYMA.10G205500 or GLYMA.02G117900 or GLYMA.02G117500 or GLYMA.06G277500 or GLYMA.12G229400 or GLYMA.12G210600.
- GTP + Oxaloacetate -> CO2 + phosphoenolpyruvate + GDP in the cytosol. 4.1.1.32-RXN, encoded by GLYMA.08G273100 or GLYMA.01G019200 or GLYMA.04G089700 or GLYMA.09G203500 or GLYMA.01G097400 or GLYMA.06G001500.
- H+ + ADP + phosphoenolpyruvate -> pyruvate + ATP in the cytosol. PEPDEPHOS-RXN, encoded by GLYMA.10G227800 or GLYMA.20G189300 or GLYMA.10G141600 or GLYMA.20G136200 or GLYMA.12G072800 or GLYMA.10G201100 or GLYMA.08G226500 or GLYMA.07G224800 or GLYMA.10G065000 or GLYMA.02G165300 or GLYMA.10G178900 or GLYMA.13G061000 or GLYMA.16G152300 or GLYMA.02G071000 or GLYMA.13G149800 or GLYMA.05G000700 or GLYMA.16G173100 or GLYMA.01G200200 or GLYMA.20G211200 or GLYMA.02G071100 or GLYMA.10G255100 or GLYMA.09G126300 or GLYMA.20G164500 or GLYMA.03G189700 or GLYMA.20G024800 or GLYMA.19G000700 or GLYMA.02G165000 or GLYMA.19G190100 or GLYMA.11G041900 or GLYMA.05G095000 or GLYMA.05G098000.
- pyruvate + L-Tryptophan <-> L-ALPHA-ALANINE_c + indole-3-pyruvate in the cytosol. L-tryptophan--pyruvate aminotransferase, encoded by GLYMA.01G027400 or GLYMA.04G186700 or GLYMA.05G040400 or GLYMA.06G179000 or GLYMA.02G037600 or GLYMA.17G086500.
- H+ + NADPH + oxygen + indole-3-pyruvate -> NADP+ + CO2 + H2O + indole-3-acetate in the cytosol. indole-3-pyruvate monooxygenase, encoded by GLYMA.17G205800 or GLYMA.17G189700 or GLYMA.03G169600 or GLYMA.04G079700 or GLYMA.10G041800 or GLYMA.06G081300 or GLYMA.06G120700 or GLYMA.19G206200 or GLYMA.13G128800 or GLYMA.14G141200 or GLYMA.20G080000 or GLYMA.09G190700 or GLYMA.10G128700 or GLYMA.04G070100 or GLYMA.05G231100 or GLYMA.07G086200 or GLYMA.08G038600 or GLYMA.03G208900 or GLYMA.14G128200 or GLYMA.04G213600 or GLYMA.06G152700 or GLYMA.06G072100 or GLYMA.19G170800 or GLYMA.04G242500.
- UDP-alpha;-D-glucose + indole-3-acetate -> UDP + indole-3-acetyl-beta;-1-D-glucose in the cytosol. 2.4.1.121-RXN, encoded by GLYMA.02G231000 or GLYMA.11G164600 or GLYMA.14G198100 or GLYMA.14G198300 or GLYMA.10G262700 or GLYMA.17G166500.
- indole-3-acetyl-beta;-1-D-glucose <-> indole-3-acetyl-beta;-4-D-glucose in the cytosol. RXN-3121, no gene assigned.
- indole-3-acetyl-beta;-1-D-glucose <-> indole-3-acetyl-beta;-6-D-glucose in the cytosol. RXN-3122, no gene assigned.
- indole-3-acetate + ATP + Glycine -> H+ + diphosphate + AMP + indole-3-acetyl-glycine in the cytosol. RXN-10429, encoded by GLYMA.02G154600 or GLYMA.17G165500 or GLYMA.10G019700 or GLYMA.05G101300 or GLYMA.17G165300 or GLYMA.02G125600 or GLYMA.11G051600 or GLYMA.01G190600 or GLYMA.12G103500 or GLYMA.06G301000 or GLYMA.06G260800 or GLYMA.13G304000 or GLYMA.12G197800 or GLYMA.12G141000 or GLYMA.13G284600 or GLYMA.12G216700.
- L-Isoleucine + indole-3-acetate + ATP -> H+ + diphosphate + AMP + indole-3-acetyl-isoleucine in the cytosol. RXN-10430, encoded by GLYMA.17G165500 or GLYMA.05G101300 or GLYMA.17G165300 or GLYMA.02G125600 or GLYMA.11G051600 or GLYMA.01G190600 or GLYMA.12G103500 or GLYMA.06G301000 or GLYMA.06G260800 or GLYMA.13G304000 or GLYMA.12G197800 or GLYMA.12G141000 or GLYMA.13G284600 or GLYMA.12G216700.
- indole-3-acetate + ATP + L-Tyrosine -> H+ + diphosphate + AMP + indole-3-acetyl-tyrosine in the cytosol. RXN-10432, encoded by GLYMA.02G154600 or GLYMA.17G165500 or GLYMA.10G019700 or GLYMA.05G101300 or GLYMA.17G165300 or GLYMA.02G125600 or GLYMA.11G051600 or GLYMA.01G190600 or GLYMA.12G103500 or GLYMA.06G301000 or GLYMA.06G260800 or GLYMA.13G304000 or GLYMA.12G197800 or GLYMA.12G141000 or GLYMA.13G284600 or GLYMA.12G216700.
- indole-3-acetate + ATP + L-Tryptophan -> H+ + diphosphate + AMP + indole-3-acetyl-tryptophan in the cytosol. RXN-10433, encoded by GLYMA.02G154600 or GLYMA.17G165500 or GLYMA.10G019700 or GLYMA.05G101300 or GLYMA.17G165300 or GLYMA.02G125600 or GLYMA.11G051600 or GLYMA.01G190600 or GLYMA.12G103500 or GLYMA.06G301000 or GLYMA.06G260800 or GLYMA.13G304000 or GLYMA.12G197800 or GLYMA.12G141000 or GLYMA.13G284600 or GLYMA.12G216700.
- indole-3-acetate + ATP + L-proline -> H+ + diphosphate + AMP + indole-3-acetyl-proline in the cytosol. RXN-10434, encoded by GLYMA.17G165500.
- indole-3-acetate + L-ALPHA-ALANINE_c + ATP -> H+ + diphosphate + AMP + indole-3-acetyl-alanine in the cytosol. RXN-2944, encoded by GLYMA.02G154600 or GLYMA.10G019700 or GLYMA.12G103500 or GLYMA.06G301000 or GLYMA.06G260800 or GLYMA.13G304000 or GLYMA.12G197800 or GLYMA.12G141000 or GLYMA.13G284600 or GLYMA.12G216700.
- H2O + indole-3-acetyl-alanine -> indole-3-acetate + L-ALPHA-ALANINE_c in the cytosol. IAA-Ala conjugate hydrolase, encoded by GLYMA.07G013200 or GLYMA.08G197100 or GLYMA.07G013100 or GLYMA.08G197300 or GLYMA.08G196800 or GLYMA.18G132000 or GLYMA.08G197000 or GLYMA.08G292000 or GLYMA.08G197200 or GLYMA.15G022300 or GLYMA.13G352400 or GLYMA.07G013300 or GLYMA.08G196900.
- indole-3-acetate + ATP + L-Leucine -> H+ + diphosphate + AMP + indole-3-acetyl-leucine in the cytosol. RXN-2945, encoded by GLYMA.17G165500.
- H2O + indole-3-acetyl-leucine -> indole-3-acetate + L-Leucine in the cytosol. IAA-Leu conjugate hydrolase, encoded by GLYMA.04G226600.
- indole-3-acetate + ATP + L-aspartate -> H+ + diphosphate + AMP + indole-3-acetyl-L-aspartate in the cytosol. RXN-2946, encoded by GLYMA.02G154600 or GLYMA.17G165500 or GLYMA.10G019700 or GLYMA.05G101300 or GLYMA.17G165300 or GLYMA.02G125600 or GLYMA.11G051600 or GLYMA.01G190600 or GLYMA.12G103500 or GLYMA.06G301000 or GLYMA.06G260800 or GLYMA.13G304000 or GLYMA.12G197800 or GLYMA.12G141000 or GLYMA.13G284600 or GLYMA.12G216700.
- L-glutamate + indole-3-acetate + ATP -> H+ + diphosphate + AMP + indole-3-acetyl-glutamate in the cytosol. RXN-2947, encoded by GLYMA.02G154600 or GLYMA.17G165500 or GLYMA.10G019700 or GLYMA.05G101300 or GLYMA.17G165300 or GLYMA.02G125600 or GLYMA.11G051600 or GLYMA.01G190600 or GLYMA.12G103500 or GLYMA.06G301000 or GLYMA.06G260800 or GLYMA.13G304000 or GLYMA.12G197800 or GLYMA.12G141000 or GLYMA.13G284600 or GLYMA.12G216700.
- indole-3-acetate + ATP + L-glutamine -> H+ + diphosphate + AMP + indole-3-acetyl-glutamine in the cytosol. RXN-2948, encoded by GLYMA.17G165500 or GLYMA.02G154600 or GLYMA.10G019700 or GLYMA.12G103500 or GLYMA.06G301000 or GLYMA.06G260800 or GLYMA.13G304000 or GLYMA.12G197800 or GLYMA.12G141000 or GLYMA.13G284600 or GLYMA.12G216700.
- L-Valine + indole-3-acetate + ATP -> H+ + diphosphate + AMP + indole-3-acetyl-valine in the cytosol. RXN-9083, encoded by GLYMA.05G101300 or GLYMA.17G165300 or GLYMA.02G125600 or GLYMA.11G051600 or GLYMA.01G190600 or GLYMA.12G103500 or GLYMA.06G301000 or GLYMA.06G260800 or GLYMA.13G304000 or GLYMA.12G197800 or GLYMA.12G141000 or GLYMA.13G284600 or GLYMA.12G216700.
- indole-3-acetate + L-Phenylalanine + ATP -> H+ + diphosphate + AMP + indole-3-acetyl-phenylalanine in the cytosol. RXN-9084, encoded by GLYMA.02G154600 or GLYMA.17G165500 or GLYMA.10G019700 or GLYMA.05G101300 or GLYMA.17G165300 or GLYMA.02G125600 or GLYMA.11G051600 or GLYMA.01G190600 or GLYMA.12G103500 or GLYMA.06G301000 or GLYMA.06G260800 or GLYMA.13G304000 or GLYMA.12G197800 or GLYMA.12G141000 or GLYMA.13G284600 or GLYMA.12G216700.
- S-adenosyl-L-methionine + indole-3-acetate -> S-adenosyl-L-homocysteine + methyl (indol-3-yl)acetate in the cytosol. RXN-9825, encoded by GLYMA.14G018100 or GLYMA.08G322300 or GLYMA.18G089800 or GLYMA.02G295300.
- H2O + methyl (indol-3-yl)acetate -> H+ + indole-3-acetate + methanol in the cytosol. RXN-10711, encoded by GLYMA.04G223700 or GLYMA.06G141200 or GLYMA.02G219700 or GLYMA.08G247700.
- methanol + anthraniloyl-CoA -> CoA + O-methyl anthranilate in the cytosol. RXN-14835, encoded by GLYMA.01G152000.
- H+ + ATP + L-Leucine + LEU-tRNAs_c -> diphosphate + AMP + L-leucyl-tRNAleu in the cytosol. LEUCINE--TRNA-LIGASE-RXN, encoded by GLYMA.07G263100 or GLYMA.11G034100 or GLYMA.01G208100 or GLYMA.17G010800.
- L-leucyl-tRNAleu + Protein-polymerisation-cost_c + Protein-processing-cost_c + Protein-tranlocation-cost_c -> LEU-tRNAs_c in the cytosol. pLEU_biomass, no gene assigned.
- H+ + L-ALPHA-ALANINE_c + pimeloyl-CoA -> CO2 + CoA + 8-amino-7-oxononanoate in the cytosol. 7KAPSYN-RXN, encoded by GLYMA.13G111300 or GLYMA.04G130900 or GLYMA.06G316900.
- S-adenosyl-L-methionine + 8-amino-7-oxononanoate <-> 7,8-diaminopelargonate + S-adenosyl-4-methylthio-2-oxobutanoate in the cytosol. DAPASYN-RXN, encoded by GLYMA.13G094700.
- CO2 + ATP + 7,8-diaminopelargonate -> 3 H+ + phosphate + ADP + dethiobiotin in the cytosol. DETHIOBIOTIN-SYN-RXN, encoded by GLYMA.13G094700.
- H+ + L-ALPHA-ALANINE_c + ATP + ALA-tRNAs_c -> diphosphate + AMP + L-alanyl-tRNAala in the cytosol. ALANINE--TRNA-LIGASE-RXN, encoded by GLYMA.17G026200 or GLYMA.07G247900 or GLYMA.06G001100 or GLYMA.12G027800 or GLYMA.04G001600 or GLYMA.11G102100.
- L-alanyl-tRNAala + Protein-polymerisation-cost_c + Protein-processing-cost_c + Protein-tranlocation-cost_c -> ALA-tRNAs_c in the cytosol. pALA_biomass, no gene assigned.
- H+ + L-ALPHA-ALANINE_c + a pimeloyl-[acp] -> CO2 + a holo-[acyl-carrier protein] + 8-amino-7-oxononanoate in the cytosol. RXN-11484, encoded by GLYMA.13G111300 or GLYMA.04G130900 or GLYMA.06G316900.
- a holo-[acyl-carrier protein] + ATP + malonate -> a malonyl-[acp] + diphosphate + AMP in the cytosol. RXN-12360, no gene assigned.
- H+ + a malonyl-[acp] + a palmitoleoyl-[acp] -> CO2 + a holo-[acyl-carrier protein] + a 3-oxo-cis-vaccenoyl-[acp] in the cytosol. 2.3.1.179-RXN, encoded by GLYMA.17G047000 or GLYMA.13G112700 or GLYMA.15G181500.
- H+ + NADPH + a 3-oxo-cis-vaccenoyl-[acp] -> NADP+ + a (R)-3-hydroxy-cis-vaccenoyl-[acp] in the cytosol. 3-oxo-cis-vaccenoyl-[acyl-carrier protein] reductase, no gene assigned.
- a (R)-3-hydroxy-cis-vaccenoyl-[acp] -> H2O + a cis-vaccen-2-enoyl-[acp] in the cytosol. 3-hydroxy-cis-vaccenoyl-[acyl-carrier protein] dehydratase, no gene assigned.
- H+ + NADH + a cis-vaccen-2-enoyl-[acp] -> NAD + a cis-vaccenoyl-[acp] in the cytosol. RXN-9558, no gene assigned.
- H2O + a cis-vaccenoyl-[acp] -> H+ + a holo-[acyl-carrier protein] + cis-vaccenate in the cytosol. RXN-9555, no gene assigned.
- a holo-[acyl-carrier protein] + ATP + octanoate -> diphosphate + AMP + an octanoyl-[acp] in the cytosol. RXN-5741, encoded by GLYMA.05G151200 or GLYMA.11G254100.
- 2 H+ + 2 a malonyl-[acp] -> 2 CO2 + a holo-[acyl-carrier protein] + an acetoacetyl-[acp] in the cytosol. RXN-12361, encoded by GLYMA.13G128000 or GLYMA.19G061000 or GLYMA.10G041100.
- 3 H+ + 2 NADPH + a malonyl-[acp] + a 3-oxo-hexanoyl-[acp] -> 2 NADP+ + CO2 + H2O + a holo-[acyl-carrier protein] + a 3-oxo-octanoyl-[acp] in the cytosol. RXN-14972, no gene assigned.
- 2 H+ + 2 NADPH + a 3-oxo-octanoyl-[acp] -> 2 NADP+ + H2O + octanoyl-ACP in the cytosol. RXN-14973, no gene assigned.
- H+ + a malonyl-[acp] + a palmitoyl-[acp] -> CO2 + a holo-[acyl-carrier protein] + a 3-oxo-stearoyl-[acp] in the cytosol. RXN3O-1803, no gene assigned.
- H+ + NADPH + a 3-oxo-stearoyl-[acp] -> NADP+ + a (R)-3-hydroxystearoyl-[acp] in the cytosol. 3-oxo-stearoyl-[acyl-carrier protein] reductase, no gene assigned.
- a (R)-3-hydroxystearoyl-[acp] -> H2O + a trans-octadec-2-enoyl-[acp] in the cytosol. 3-hydroxystearoyl-[acyl-carrier protein] dehydratase, no gene assigned.
- pyruvate + L-Tyrosine <-> 4-hydroxyphenylpyruvate + L-ALPHA-ALANINE_c in the cytosol. RXN3O-4157, encoded by GLYMA.01G027400 or GLYMA.02G037600.
- pyruvate + L-Serine <-> L-ALPHA-ALANINE_c + hydroxypyruvate in the cytosol. SERINE--PYRUVATE-AMINOTRANSFERASE-RXN, encoded by GLYMA.10G122900 or GLYMA.08G302600 or GLYMA.18G116900.
- H+ + NADH + hydroxypyruvate -> NAD + Glycerate in the cytosol. GLYCERATE-DEHYDROGENASE-RXN, encoded by GLYMA.10G281400 or GLYMA.20G107800 or GLYMA.18G237800 or GLYMA.09G255200.
- NADP+ + Glycerate -> H+ + NADPH + tartronate semialdehyde in the cytosol. TSA-REDUCT-RXN, encoded by GLYMA.05G169300 or GLYMA.08G033400 or GLYMA.05G226700.
- NAD + Glycerate -> H+ + NADH + tartronate semialdehyde in the cytosol. TSA_REDUCT_RXN_NAD_c, encoded by GLYMA.05G169300 or GLYMA.08G033400 or GLYMA.05G226700.
- H+ + NADPH + hydroxypyruvate -> NADP+ + Glycerate in the cytosol. HYDROXYPYRUVATE_REDUCTASE_RXN_NADP_c, encoded by GLYMA.07G081800 or GLYMA.04G110700 or GLYMA.07G082100 or GLYMA.03G020000 or GLYMA.03G019900 or GLYMA.07G082000 or GLYMA.10G281400 or GLYMA.08G205000 or GLYMA.20G107800 or GLYMA.07G081900 or GLYMA.07G019900 or GLYMA.18G237800 or GLYMA.09G255200 or GLYMA.13G349100.
- 4-hydroxyphenylpyruvate + oxygen -> CO2 + homogentisate in the cytosol. 4-HYDROXYPHENYLPYRUVATE-DIOXYGENASE-RXN, encoded by GLYMA.14G180200 or GLYMA.02G284600 or GLYMA.14G030400.
- oxygen + homogentisate -> H+ + 4-maleyl-acetoacetate in the cytosol. HOMOGENTISATE-12-DIOXYGENASE-RXN, encoded by GLYMA.06G234200 or GLYMA.06G233800 or GLYMA.12G158600.
- 4-maleyl-acetoacetate -> 4-fumaryl-acetoacetate in the cytosol. MALEYLACETOACETATE_ISOMERASE_RXN_c, no gene assigned.
- H2O + 4-fumaryl-acetoacetate -> H+ + acetoacetate + fumarate in the cytosol. FUMARYLACETOACETASE-RXN, encoded by GLYMA.03G084900 or GLYMA.09G010000 or GLYMA.15G114300.
- H2O + fumarate -> (S)-malate in the cytosol. FUMHYDR-RXN, encoded by GLYMA.11G155200 or GLYMA.02G015800 or GLYMA.10G016200 or GLYMA.02G015700.
- NAD + (S)-malate -> NADH + CO2 + pyruvate in the cytosol. 1.1.1.39-RXN, encoded by GLYMA.10G130600 or GLYMA.20G081400 or GLYMA.09G262900 or GLYMA.03G014600 or GLYMA.18G229300 or GLYMA.07G074700 or GLYMA.03G102900 or GLYMA.05G091000.
- H+ + pyruvate -> CO2 + Acetaldehyde in the cytosol. RXN-6161, no gene assigned.
- NAD + Ethanol <-> H+ + NADH + Acetaldehyde in the cytosol. ethanol dehydrogenase, no gene assigned.
- oxygen + H2O + Acetaldehyde -> H+ + hydrogen peroxide + Acetate in the cytosol. RXN-8092, no gene assigned.
- Acetaldehyde + norfuraneol -> H2O + (2E)-2-ethylidene-4-hydroxy-5-methyl-3(2H)-furanone in the cytosol. RXN-9560, no gene assigned.
- H+ + NADPH + (2E)-2-ethylidene-4-hydroxy-5-methyl-3(2H)-furanone -> NADP+ + homofuraneol in the cytosol. RXN-9564, encoded by GLYMA.19G008700 or GLYMA.19G008300 or GLYMA.19G008500 or GLYMA.19G008600 or GLYMA.16G073600.
- NADP+ + H2O + Acetaldehyde -> 2 H+ + NADPH + Acetate in the cytosol. RXN0-3962, no gene assigned.
- NAD + H2O + Acetaldehyde -> 2 H+ + NADH + Acetate in the cytosol. acetaldehyde dehydrogenase (NAD+), encoded by GLYMA.17G091000 or GLYMA.01G031500 or GLYMA.06G183900 or GLYMA.19G010800 or GLYMA.04G181100 or GLYMA.18G137300 or GLYMA.08G288000 or GLYMA.02G034000 or GLYMA.13G170600.
- 4 pyruvate + 3 cadaverine -> H+ + 3 H2O + 4 L-ALPHA-ALANINE_c + 17-oxosparteine in the cytosol. RXN-8688, no gene assigned.
- 17-oxosparteine -> lupanine in the cytosol. RXN-8692, no gene assigned.
- NAD + (S)-malate <-> H+ + NADH + Oxaloacetate in the cytosol. MALATE-DEH-RXN, encoded by GLYMA.05G026300 or GLYMA.07G113600 or GLYMA.12G159300 or GLYMA.06G231500 or GLYMA.11G043900 or GLYMA.13G104800 or GLYMA.07G185400 or GLYMA.02G005500 or GLYMA.08G063800 or GLYMA.10G006500 or GLYMA.17G100600 or GLYMA.01G197700 or GLYMA.01G197700 or GLYMA.17G100600 or GLYMA.10G006500 or GLYMA.08G063800 or GLYMA.02G005500 or GLYMA.07G185400 or GLYMA.13G104800 or GLYMA.11G043900 or GLYMA.06G231500 or GLYMA.12G159300 or GLYMA.07G113600 or GLYMA.05G026300.
- ATP + Oxaloacetate -> CO2 + ADP + phosphoenolpyruvate in the cytosol. PEPCARBOXYKIN-RXN, encoded by GLYMA.03G251400 or GLYMA.04G089700 or GLYMA.01G019200 or GLYMA.09G100400 or GLYMA.06G091500 or GLYMA.01G097400 or GLYMA.09G203500 or GLYMA.08G273100.
- H2O + phosphoenolpyruvate -> pyruvate + phosphate in the cytosol. PHOSPHOENOLPYRUVATE-PHOSPHATASE-RXN, encoded by GLYMA.09G229200 or GLYMA.13G161900 or GLYMA.17G109400 or GLYMA.06G028100 or GLYMA.12G007500 or GLYMA.06G028200.
- Oxaloacetate + L-arogenate <-> L-aspartate + prephenate in the cytosol. PREPHENATE-ASP-TRANSAMINE-RXN, encoded by GLYMA.08G138800 or GLYMA.11G238300 or GLYMA.11G238200 or GLYMA.05G181000 or GLYMA.18G019100 or GLYMA.18G177700.
- H+ + ATP + L-aspartate + ASP-tRNAs_c -> diphosphate + AMP + L-aspartyl-tRNAasp in the cytosol. ASPARTATE--TRNA-LIGASE-RXN, encoded by GLYMA.08G043900 or GLYMA.05G236700 or GLYMA.14G101500 or GLYMA.17G223600.
- L-aspartyl-tRNAasp + Protein-polymerisation-cost_c + Protein-processing-cost_c + Protein-tranlocation-cost_c -> ASP-tRNAs_c in the cytosol. pASP_biomass, no gene assigned.
- L-aspartate <-> D-aspartate in the cytosol. ASPARTATE-RACEMASE-RXN, encoded by GLYMA.05G008200 or GLYMA.15G010100 or GLYMA.13G363700 or GLYMA.17G116500.
- chorismate <-> prephenate in the cytosol. CHORISMATEMUT-RXN, encoded by GLYMA.02G113000 or GLYMA.13G059400 or GLYMA.01G054500 or GLYMA.17G222700 or GLYMA.08G241000 or GLYMA.19G027100 or GLYMA.02G113100 or GLYMA.04G061100 or GLYMA.06G061700 or GLYMA.14G102700.
- H+ + prephenate -> CO2 + H2O + 2-oxo-3-phenylpropanoate in the cytosol. PREPHENATEDEHYDRAT-RXN, encoded by GLYMA.19G053000 or GLYMA.12G193000 or GLYMA.12G072500 or GLYMA.U021400 or GLYMA.09G004200 or GLYMA.17G012600.
- H+ + 2-oxo-3-phenylpropanoate -> CO2 + phenylacetaldehyde in the cytosol. PHENYLPYRUVATE_DECARBOXYLASE_RXN_c, no gene assigned.
- NAD + H2O + phenylacetaldehyde -> 2 H+ + NADH + phenylacetate in the cytosol. PHENDEHYD-RXN, encoded by GLYMA.17G091000 or GLYMA.01G031500 or GLYMA.19G010800 or GLYMA.18G137300 or GLYMA.08G288000 or GLYMA.02G034000 or GLYMA.13G170600.
- H+ + NADPH + phenylacetaldehyde -> NADP+ + 2-phenylethanol in the cytosol. phenylacetaldehyde reductase, encoded by GLYMA.12G019700.
- 2-phenylethanol + benzoyl-CoA -> CoA + phenylethylbenzoate in the cytosol. RXN-11265, encoded by GLYMA.10G000300 or GLYMA.19G242000 or GLYMA.02G001100 or GLYMA.10G159600.
- H+ + NADH + phenylacetaldehyde -> NAD + 2-phenylethanol in the cytosol. RXN_7700_c, no gene assigned.
- 2-oxo-3-phenylpropanoate <-> enol-phenylpyruvate in the cytosol. PHENYLPYRUVATE-TAUTOMERASE-RXN, encoded by GLYMA.13G100900 or GLYMA.01G126000 or GLYMA.18G207400 or GLYMA.03G046300 or GLYMA.18G207200 or GLYMA.03G046200 or GLYMA.01G126200 or GLYMA.18G207300 or GLYMA.07G156500.
- 2-oxoglutarate + L-Phenylalanine <-> L-glutamate + 2-oxo-3-phenylpropanoate in the cytosol. L-phenylalanine aminotransferase, no gene assigned.
- L-glutamate + ATP + P-AMINO-BENZOATE_c -> H+ + diphosphate + AMP + p-aminobenzoyl glutamate in the cytosol. RXN-10884, encoded by GLYMA.15G195300 or GLYMA.03G149400.
- L-glutamate + ATP + vanillate -> H+ + diphosphate + AMP + N-vanillate-L-glutamate in the cytosol. RXN-10885, encoded by GLYMA.15G195300 or GLYMA.03G149400.
- L-glutamate + ATP + benzoate -> H+ + diphosphate + AMP + N-benzoyl-L-glutamate in the cytosol. RXN-10886, encoded by GLYMA.15G195300 or GLYMA.03G149400.
- L-glutamate + 4-hydroxybenzoate + ATP -> H+ + diphosphate + AMP + N-(4-hydroxybenzoyl)-L-glutamate in the cytosol. RXN-10887, encoded by GLYMA.15G195300 or GLYMA.03G149400.
- H2O + 2 an oxidized ferredoxin + L-glutamate -> 2 H+ + 2-oxoglutarate + 2 a reduced ferredoxin + ammonium in the cytosol. RXN-12878, encoded by GLYMA.03G128300 or GLYMA.19G130800.
- oxygen + 2-oxoglutarate + (6S)-hydroxyhyoscyamine -> H+ + CO2 + succinate + H2O + scopolamine in the cytosol. 6-BETA-HYDROXYHYOSCYAMINE-EPOXIDASE-RXN, encoded by GLYMA.18G273200 or GLYMA.13G052800 or GLYMA.19G034000 or GLYMA.10G036100 or GLYMA.08G250400.
- 2-oxoglutarate + H2O + acetyl-CoA -> H+ + CoA + (2R)-homocitrate in the cytosol. HOMOCITRATE-SYNTHASE-RXN, encoded by GLYMA.13G024600 or GLYMA.U013100 or GLYMA.19G120500 or GLYMA.13G024900 or GLYMA.U013200 or GLYMA.13G024700 or GLYMA.03G005700 or GLYMA.13G025200 or GLYMA.19G120600 or GLYMA.19G120400.
- (2R)-homocitrate -> H2O + cis-homoaconitate in the cytosol. RXN3O-1983, no gene assigned.
- NADP+ + D-threo-isocitrate <-> NADPH + CO2 + 2-oxoglutarate in the cytosol. ISOCITDEH-RXN, encoded by GLYMA.02G241200 or GLYMA.08G160500 or GLYMA.05G005300 or GLYMA.15G266700 or GLYMA.19G005100 or GLYMA.14G211000.
- oxygen + 2-oxoglutarate + leucopelargonidin -> H+ + CO2 + succinate + 2 H2O + pelargonidin in the cytosol. LEUCPEL-RXN, no gene assigned.
- UDP-alpha;-D-glucose + pelargonidin -> UDP + pelargonidin-3-O-beta;-D-glucoside in the cytosol. PELUDP-RXN, no gene assigned.
- UDP-alpha;-D-glucose + pelargonidin-3-O-beta;-D-glucoside -> H+ + UDP + pelargonidin-3,5-di-O-beta;-D-glucoside in the cytosol. RXN-7828, no gene assigned.
- caffeoyl-CoA + pelargonidin-3,5-di-O-beta;-D-glucoside -> CoA + pelargonidin-3,5-diglucoside-5-O-caffeoylglucoside in the cytosol. RXN-7842, encoded by GLYMA.19G039600 or GLYMA.19G069500.
- 4-coumaryl-CoA + pelargonidin-3,5-di-O-beta;-D-glucoside -> CoA + pelargonidin-3,5-diglucoside-5-O-p-coumaroylglucoside in the cytosol. anthocyanin 5-(6'''-hydroxycinnamoyltransferase), encoded by GLYMA.19G039600 or GLYMA.19G069500.
- caffeoyl-CoA + pelargonidin-3,5-di-O-beta;-D-glucoside -> CoA + bisdemalonylsalvianin in the cytosol. RXN-8138, encoded by GLYMA.06G041200.
- malonyl-CoA + bisdemalonylsalvianin -> CoA + monodemalonylsalvianin in the cytosol. 2.3.1.172-RXN, no gene assigned.
- malonyl-CoA + monodemalonylsalvianin -> CoA + salvianin in the cytosol. pelargonidin 3-O-(6-caffeoylglucoside) 5-O-(6-O-malonylglucoside) 4'''-malonyltransferase, no gene assigned.
- pelargonidin-3-O-beta;-D-glucoside + UDP-L-rhamnose -> H+ + UDP + pelargonidin-3-O-rutinoside in the cytosol. RXN-7830, no gene assigned.
- UDP-D-glucose + pelargonidin-3-O-rutinoside -> H+ + UDP + pelargonidin-3-O-rutinoside-5-O-beta;-D-glucoside in the cytosol. cyanidin-3-rhamnosylglucoside 5-O-glucosyltransferase, no gene assigned.
- malonyl-CoA + pelargonidin-3-O-beta;-D-glucoside -> CoA + pelargonidin-3-O-(6"-O-malonyl-beta;-D-glucoside) in the cytosol. anthocyanin 6''-O-malonyltransferase, encoded by GLYMA.12G200000.
- caffeoyl-CoA + pelargonidin-3-O-beta;-D-glucoside -> CoA + pelargonidin 3-O-beta;-D-caffeoylglucoside in the cytosol. RXN-7997, encoded by GLYMA.06G041200.
- UDP-alpha;-D-glucose + pelargonidin 3-O-beta;-D-caffeoylglucoside -> H+ + bisdemalonylsalvianin + UDP in the cytosol. RXN-8140, no gene assigned.
- 4-coumaryl-CoA + pelargonidin-3-O-beta;-D-glucoside -> CoA + pelargonidin 3-O-beta;-D-p-coumaroylglucoside in the cytosol. RXN-7998, encoded by GLYMA.06G041200.
- UDP-alpha;-D-glucose + pelargonidin-3-O-beta;-D-glucoside -> H+ + UDP + pelargonidin 3-O-sophoroside in the cytosol. RXN-8177, encoded by GLYMA.12G131900 or GLYMA.12G132500 or GLYMA.13G289100 or GLYMA.13G289200 or GLYMA.12G120200 or GLYMA.12G212700 or GLYMA.18G085800 or GLYMA.12G212600 or GLYMA.13G254700 or GLYMA.06G285700 or GLYMA.13G289000 or GLYMA.08G332500.
- oxygen + 2-oxoglutarate + (2S)-naringenin -> CO2 + succinate + (+)-dihydrokaempferol in the cytosol. Naringenin 3-dioxygenase, encoded by GLYMA.07G179800 or GLYMA.07G150900 or GLYMA.18G201900.
- H+ + NADPH + (+)-dihydrokaempferol -> NADP+ + leucopelargonidin in the cytosol. DIHYDROKAEMPFEROL-4-REDUCTASE-RXN, encoded by GLYMA.12G215800 or GLYMA.14G072800 or GLYMA.17G252200 or GLYMA.06G265700 or GLYMA.17G252300 or GLYMA.12G137000 or GLYMA.17G173200 or GLYMA.14G072700 or GLYMA.13G285700 or GLYMA.02G158700 or GLYMA.14G072900 or GLYMA.11G110000 or GLYMA.11G205000.